1496.2021.PATRIC.KEGGprot.bhi (csbl/cdifficile_diet_interactions): Glycine, serine and threonine metabolism
Organism: an organism or community that the file does not name
21 reactions and 33 genes.
The model file names no subsystems; reactions are grouped by the subsystem or pathway that their identifiers have in BiGG, VMH, KEGG or MetaCyc, so a group may be only a fragment of its pathway.
The model names genes by KEGG entries, such as apm:HIMB5_00002710. These are probably homologs, not this organism's own genes.

reaction | equation | compartment | EC | gene rule | PMID
Creatine amidinohydrolase | Creatine + H2O -> Urea + Sarcosine | cytosol | 3.5.3.3 | apm:HIMB5_00002710 or cfn:CFAL_02435 | -
Homoserine Dehydrogenase | L-Homoserine + NAD <-> NADH + H+ + L-Aspartate4-semialdehyde | cytosol | 1.1.1.3 | cfu:CFU_2457 or cdf:CD630_15800 or cdf:CD630_11660 | -
Aspartate-Semialdehyde Dehydrogenase | NADPH + 4-Phospho-L-aspartate + H+ <-> NADP + L-Aspartate4-semialdehyde + Phosphate | cytosol | 1.2.1.11 | kci:CKCE_0405 or cdf:CD630_32240 | -
Homoserine Dehydrogenase | NADP + L-Homoserine <-> NADPH + H+ + L-Aspartate4-semialdehyde | cytosol | 1.1.1.3 | cfu:CFU_2457 or cdf:CD630_15800 or cdf:CD630_11660 | -
L-2,4-diaminobutyrate:2-oxoglutarate 4-aminotransferase | L-Glutamate + L-Aspartate4-semialdehyde <-> L-2,4-Diaminobutyrate + 2-Oxoglutarate | cytosol | 2.6.1.-, 2.6.1.76 | pbh:AAW51_2718 | -
Glycine Transaminase | L-Glutamate + Glyoxalate <-> 2-Oxoglutarate + Glycine | cytosol | 2.6.1.4, 2.6.1.44 | pcl:Pcal_1612 or cex:CSE_12940 | -
Serine--Glyoxylate Aminotransferase | Glyoxalate + L-Serine <-> Hydroxypyruvate + Glycine | cytosol | 2.6.1.45 | pcl:Pcal_1612 or cex:CSE_12940 | -
5,10-Methylenetetrahydrofolate:glycine hydroxymethyltransferase | L-Serine + Tetrahydrofolate <-> H2O + Glycine + 5-10-Methylenetetrahydrofolate | cytosol | 2.1.2.1 | fnc:HMPREF0946_01282 or cdf:CD630_28340 or cdf:CD630_27260 | -
Rxn0-5234.M.Chlamyexp.L-Allo-Threonine | L-Allothreonine <-> Glycine + Acetaldehyde | cytosol | 4.1.2.48, 4.1.2.49, 4.1.2.5 | cdf:CD630_25910 | -
Threonine Aldolase | L-Threonine <-> Glycine + Acetaldehyde | cytosol | 4.1.2.5 | cdf:CD630_25910 | -
S-Aminomethyldihydrolipoylprotein:(6S)-Tetrahydrofolate Aminomethyltransferase (Ammonia-Forming) | S-Aminomethyldihydrolipoylprotein + Tetrahydrofolate <-> Dihydrolipolprotein + NH3 + 5-10-Methylenetetrahydrofolate | cytosol | 2.1.2.10 | dsl:Dacsa_3563 | -
Serine--Pyruvate Aminotransferase | Pyruvate + L-Serine <-> L-Alanine + Hydroxypyruvate | cytosol | 2.6.1.51 | pcl:Pcal_1612 or cex:CSE_12940 | -
L-O-Phosphoserine phosphohydrolase | phosphoserine + H2O -> L-Serine + Phosphate | cytosol | 3.1.3.3 | fpl:Ferp_0598 or pdc:CDIF630_02014 or pdc:CDIF630_00363 | -
L-Serine Ammonia-Lyase | L-Serine -> NH3 + Pyruvate | cytosol | 4.2.1.13, 4.3.1.17, 4.3.1.19 | cdf:CD630_25140 or cdf:CD630_32220 | -
Phosphoglycerate Dehydrogenase | NAD + 3-Phosphoglycerate <-> 3-Phosphonooxypyruvate + NADH + H+ | cytosol | 1.1.1.95 | cdf:CD630_09950 or lku:APS55_04210 | -
R09800 | Ectoine + H2O <-> (2S)-2-acetamido-4-aminobutanoate | cytosol | 3.5.4.44 | bco:Bcell_3360 or keb:GXN75_13265 or amt:Amet_1194 | -
ATP:L-homoserine O-phosphotransferase | ATP + L-Homoserine -> ADP + H+ + O-Phospho-L-homoserine | cytosol | 2.7.1.39 | cdf:CD630_21190 or hsw:Hsw_PA0101 | -
O-Phospho-L-homoserine phospho-lyase (adding water) | O-Phospho-L-homoserine + H2O -> L-Threonine + Phosphate | cytosol | 4.2.3.1, 4.2.99.2 | bcg:BCG9842_B3356 or cdf:CD630_21180 | -
L-Threonine:NAD+ oxidoreductase | NAD + L-Threonine <-> L-2-Amino-acetoacetate + NADH + H+ | cytosol | 1.1.1.103 | fek:C1H87_02770 | -
Aspartate Kinase | ATP + L-Aspartate <-> ADP + 4-Phospho-L-aspartate | cytosol | 2.7.2.4 | cdf:CD630_20540 or cdf:CD630_13220 | -
D-Serine Ammonia-Lyase | D-Serine -> NH3 + Pyruvate | cytosol | 4.3.1.18 | ppr:PBPRA1270 | -